modelPP_Humantransferin (edkerk/pcSecYeastSpecies): genome-scale metabolic model of Komagataella phaffii GS115
File modelPP_Humantransferin.mat in the GitHub repository edkerk/pcSecYeastSpecies.

The model has 29059 reactions, 20223 metabolites and 1025 genes. Metabolites by compartment: cytoplasm 10497, endoplasmic reticulum 5439, Golgi 1587, mitochondrion 1142, nucleus 720, endoplasmic reticulum membrane 210, peroxisome 194, extracellular 187, vacuolar membrane 100, cell envelope 67, vacuole 55, Golgi membrane 24, mitochondrial membrane 1.
The model file names no subsystems; reactions are grouped by the subsystem or pathway that their identifiers have in BiGG, VMH, KEGG or MetaCyc, so a group may be only a fragment of its pathway.

Subsystems (reactions, genes):
- Reactions with no subsystem: 18083, 849
- Transport: 6212, 186
- Exchange and demand reactions: 4392, 0
- Transport, Mitochondrial: 79, 0
- Transport, extracellular: 68, 0
- Transport, Nuclear: 32, 0
- Transport, Peroxisomal: 27, 0
- Nucleotide Salvage Pathway: 17, 0
- Transport, Endoplasmic Reticular: 15, 0
- Valine, leucine, and isoleucine metabolism: 8, 0
- Arginine and proline metabolism: 7, 0
- Cofactor and Prosthetic Group Biosynthesis: 6, 0
- Tryptophan metabolism: 6, 0
- Alternate Carbon Metabolism: 5, 0
- Transport, Golgi Apparatus: 5, 0
- Ubiquinone Biosynthesis: 5, 0
- Transport, Vacuolar: 5, 0
- Folate Metabolism: 4, 0
- Lysine metabolism: 4, 0
- Histidine metabolism: 4, 0
- Thiamine metabolism: 3, 0
- Tyrosine, Tryptophan, and Phenylalanine Metabolism: 3, 0
- Sterol Metabolism: 3, 0
- Transport, mitochondria: 3, 0
- Propanoate metabolism: 2, 0
- Methylglyoxal Metabolism: 2, 0
- Threonine and Lysine Metabolism: 2, 0
- Galactose metabolism: 2, 0
- Pantothenate and CoA biosynthesis: 2, 0
- Riboflavin metabolism: 2, 0
- NAD Biosynthesis: 2, 0
- D-Alanine metabolism: 2, 0
- Methionine Metabolism: 2, 0
- Cysteine Metabolism: 2, 0
- Cholesterol metabolism: 2, 0
- Membrane Lipid Metabolism: 2, 0
- Pentose phosphate pathway: 2, 0
- Tyrosine metabolism: 2, 0
- Heme Biosynthesis: 2, 0
- Quinone Biosynthesis: 2, 0
- N-Glycan biosynthesis: 1, 0
- Other Amino Acid Metabolism: 1, 0
- Arabinose Metabolism: 1, 0
- Fatty acid biosynthesis: 1, 0
- Glycine and Serine Metabolism: 1, 0
- Glycine, serine and threonine metabolism: 1, 0
- Glyoxylate Biosynthesis: 1, 0
- NAD Metabolism: 1, 0
- Pentose and glucuronate interconversions: 1, 0
- Vitamin B6 metabolism: 1, 0
- Butanoate metabolism: 1, 0
- Urea cycle/amino group metabolism: 1, 0
- --: 1, 0
- Cell Envelope Biosynthesis: 1, 0
- Terpenoid backbone biosynthesis: 1, 0
- Transport of unknown mechanism: 1, 0
- TCA cycle: 1, 0
- Vitamins & Cofactor Biosynthesis: 1, 0
- Glyoxylate and dicarboxylate metabolism: 1, 0
- Valine, leucine and isoleucine degradation: 1, 0
- Glycosylphosphatidylinositol (GPI)-anchor biosynthesis: 1, 0
- Inositol Metabolism: 1, 0
- beta-Alanine metabolism: 1, 0
- Transport, Glycosomal: 1, 0
- Starch and sucrose metabolism: 1, 0
- Fatty acid oxidation, peroxisome: 1, 0
- NO3 transport: 1, 0
- Glutamate metabolism: 1, 0
- Biomass and maintenance functions: 1, 0
- Purine and Pyrimidine Biosynthesis: 1, 0
- Fructose and mannose metabolism: 1, 0

Biomass reaction Biomass composition (g/g): 45 H2O + 45 ATP + 0.062 Lipids + 0.120213 Protein + 0.369 Carbohydrates + 0.066 RNA + 0.0013 DNA + Cofactors and small molecules => 45 H+ + 45 Phosphate + 45 ADP + Biomass

Biomass reaction Biomass composition 80:20 (g/g): 104.7 H2O + 104.7 ATP + 0.088 Lipids + 0.349 Protein + 0.359 Carbohydrates + 0.05 RNA + 0.001 DNA + Cofactors and small molecules => 104.7 H+ + 104.7 Phosphate + 104.7 ADP + Biomass